Path2Models BMID000000142680: One carbon pool by folate
Organism: Candidatus Kinetoplastibacterium blastocrithidii TCC012E
18 reactions and 7 genes.
The model assigns no subsystems; reactions are grouped by the KEGG pathway of their KEGG reaction, so a group may be only a fragment of its pathway. Arrows are two-way because the pipeline did not curate directions.

1. 5,10-Methylenetetrahydrofolate:dUMP C-methyltransferase (MNXR5095_i), EC 2.1.1.45
   (6R)-5,10-methylenetetrahydrofolate + dUMP <-> dTMP + dihydrofolate(2-)  (intracellular)
   Genes: BCUE_0312

2. 5,6,7,8-tetrahydrofolate:NAD+ oxidoreductase (MNXR14705_i), EC 1.5.1.3
   H(+) + NADH(2-) + dihydrofolate(2-) <-> (6S)-5,6,7,8-tetrahydrofolate + NAD(+)  (intracellular)
   Genes: BCUE_0311

3. dihydrofolate:NAD+ oxidoreductase (MNXR14999_i), EC 1.5.1.3
   H(+) + NADH(2-) + folate <-> dihydrofolate(2-) + NAD(+)  (intracellular)
   Genes: BCUE_0311

4. 5,6,7,8-tetrahydrofolate:NADP+ oxidoreductase (MNXR1561_i), EC 1.5.1.3
   H(+) + dihydrofolate(2-) + NADPH <-> NADP(+) + (6S)-5,6,7,8-tetrahydrofolate  (intracellular)
   Genes: BCUE_0311

5. dihydrofolate:NADP+ oxidoreductase (MNXR2269_i), EC 1.5.1.3
   H(+) + NADPH + folate <-> dihydrofolate(2-) + NADP(+)  (intracellular)
   Genes: BCUE_0311

6. 5,10-methylenetetrahydrofolate:NADP+ oxidoreductase (MNXR3642_i), EC 1.5.1.5
   (6R)-5,10-methylenetetrahydrofolate + NADP(+) <-> (6R)-5,10-methenyltetrahydrofolate + NADPH  (intracellular)
   Genes: BCUE_0534

7. R04326 (MNXR15637_i), EC 2.1.2.2
   H2O + N(1)-(5-phospho-D-ribosyl)glycinamide(1-) + (6R)-5,10-methenyltetrahydrofolate <-> 2 H(+) + N(2)-formyl-N(1)-(5-phospho-D-ribosyl)glycinamide(2-) + (6S)-5,6,7,8-tetrahydrofolate  (intracellular)
   Genes: BCUE_0468

8. 10-Formyltetrahydrofolate:5'-phosphoribosylglycinamide formyltransferase (MNXR2551_i), EC 2.1.2.2
   H(+) + N(2)-formyl-N(1)-(5-phospho-D-ribosyl)glycinamide(2-) + (6S)-5,6,7,8-tetrahydrofolate <-> 10-formyltetrahydrofolate(2-) + N(1)-(5-phospho-D-ribosyl)glycinamide(1-)  (intracellular)
   Genes: BCUE_0468 or BCUE_0825

9. 10-Formyltetrahydrofolate:5'-phosphoribosyl-5-amino-4-imidazolecarboxamide formyltransferase (MNXR588_i), EC 2.1.2.3
   10-formyltetrahydrofolate(2-) + 5-amino-1-(5-phospho-D-ribosyl)imidazole-4-carboxamide(2-) <-> 5-formamido-1-(5-phospho-D-ribosyl)imidazole-4-carboxamide(2-) + (6S)-5,6,7,8-tetrahydrofolate  (intracellular)
   Genes: BCUE_0825 or BCUE_0468

10. 5,10-Methylenetetrahydrofolate:glycine hydroxymethyltransferase (MNXR2619_i), EC 2.1.2.1
   (6R)-5,10-methylenetetrahydrofolate + H2O + glycine <-> L-serine + (6S)-5,6,7,8-tetrahydrofolate  (intracellular)
   Genes: BCUE_0023

11. 10-Formyltetrahydrofolate:L-methionyl-tRNA N-formyltransferase (MNXR55425_i), EC 2.1.2.9
   (6S)-5,6,7,8-tetrahydrofolate + N-formylmethionyl-tRNA(fMet) <-> 10-formyltetrahydrofolate(2-) + Met-tRNA(Met)  (intracellular)
   Genes: BCUE_0070

12. 5,10-Methenyltetrahydrofolate 5-hydrolase (decyclizing) (MNXR3641_i), EC 3.5.4.9, 6.3.4.3
   H2O + (6R)-5,10-methenyltetrahydrofolate <-> H(+) + 10-formyltetrahydrofolate(2-)  (intracellular)
   Genes: BCUE_0534

13. Formate:tetrahydrofolate ligase (ADP-forming) (MNXR2319_i), EC 3.5.4.9, 6.3.4.3
   ATP + formate + (6S)-5,6,7,8-tetrahydrofolate <-> 10-formyltetrahydrofolate(2-) + ADP + phosphate  (intracellular)
   Genes: BCUE_0468 or BCUE_0825

14. 5,6,7,8-tetrahydrofolate:NAD+ oxidoreductase (MNXR14706_i), EC 1.5.1.3
   2 H(+) + 2 NADH(2-) + folate <-> (6S)-5,6,7,8-tetrahydrofolate + 2 NAD(+)  (intracellular)
   Genes: BCUE_0311

15. 5,10-methylenetetrahydrofolate:NAD+ oxidoreductase (MNXR3643_i), EC 1.5.1.15, 1.5.1.5
   (6R)-5,10-methylenetetrahydrofolate + NAD(+) <-> NADH(2-) + (6R)-5,10-methenyltetrahydrofolate  (intracellular)
   Genes: BCUE_0534

16. 5,6,7,8-tetrahydrofolate:NADP+ oxidoreductase (MNXR14707_i), EC 1.5.1.3
   2 H(+) + 2 NADPH + folate <-> 2 NADP(+) + (6S)-5,6,7,8-tetrahydrofolate  (intracellular)
   Genes: BCUE_0311

17. 5,10-Methylenetetrahydrofolate:D-alanine 2-hydroxymethyltransferase (MNXR14750_i), EC 2.1.2.7
   D-alanine zwitterion + (6R)-5,10-methylenetetrahydrofolate + H2O <-> 2-methylserine zwitterion + (6S)-5,6,7,8-tetrahydrofolate  (intracellular)
   Genes: BCUE_0023

18. S-aminomethyldihydrolipoylprotein:(6S)-tetrahydrofolate aminomethyltransferase (ammonia-forming) (MNXR55550_i), EC 2.1.2.10
   NH4(+) + dihydrolipoylprotein + (6R)-5,10-methylenetetrahydrofolate <-> (6S)-5,6,7,8-tetrahydrofolate + S(8)-aminomethyldihydrolipoylprotein  (intracellular)
   Genes: BCUE_0023

Genes: BCUE_0468, BCUE_0825, BCUE_0312, BCUE_0023, BCUE_0311, BCUE_0534, BCUE_0070